KBase model GCF_000011805.1: genome-scale metabolic model of Aliivibrio fischeri ES114

The model has 1220 reactions, 1087 metabolites and 804 genes. Metabolites by compartment: cytosol 985, extracellular space 102.
The model file names no subsystems; reactions are grouped by the subsystem or pathway that their identifiers have in BiGG, VMH, KEGG or MetaCyc, so a group may be only a fragment of its pathway.

Subsystems (reactions, genes):
- Reactions with no subsystem: 207, 171
- Exchange and demand reactions: 105, 0
- Glycerophospholipid metabolism: 104, 19
- Purine metabolism: 62, 51
- Pyrimidine metabolism: 59, 41
- Transport: 57, 55
- Transport, Inner Membrane: 32, 48
- Arginine and proline metabolism: 26, 23
- Porphyrin and chlorophyll metabolism: 23, 15
- Glycine, serine and threonine metabolism: 21, 28
- Fatty acid biosynthesis: 21, 13
- Glycolysis / Gluconeogenesis: 19, 24
- Ubiquinone and other terpenoid-quinone biosynthesis: 18, 17
- Phenylalanine, tyrosine and tryptophan biosynthesis: 18, 19
- Lipopolysaccharide biosynthesis: 18, 15
- Fatty acid elongation: 17, 4
- Alanine, aspartate and glutamate metabolism: 16, 21
- Amino sugar and nucleotide sugar metabolism: 16, 16
- Folate biosynthesis: 15, 11
- Oxidative Phosphorylation: 15, 28
- Histidine metabolism: 15, 13
- Pentose phosphate pathway: 15, 14
- Terpenoid backbone biosynthesis: 13, 10
- Cysteine and methionine metabolism: 12, 11
- Vitamin B6 metabolism: 12, 11
- Pyruvate metabolism: 12, 17
- Citrate cycle (TCA cycle): 11, 10
- Pantothenate and CoA biosynthesis: 11, 9
- Nicotinate and nicotinamide metabolism: 11, 14
- Lipopolysaccharide Biosynthesis / Recycling: 10, 1
- Riboflavin metabolism: 9, 6
- Valine, leucine and isoleucine biosynthesis: 9, 7
- Lysine biosynthesis: 9, 6
- Glyoxylate and dicarboxylate metabolism: 9, 9
- Galactose metabolism: 9, 8
- One carbon pool by folate: 8, 5
- Propanoate metabolism: 8, 8
- Cofactor and Prosthetic Group Biosynthesis: 7, 9
- Peptidoglycan biosynthesis: 7, 4
- Thiamine metabolism: 7, 6
- Starch and sucrose metabolism: 7, 4
- Inorganic Ion Transport and Metabolism: 7, 16
- Valine, leucine and isoleucine degradation: 7, 5
- Nitrogen metabolism: 6, 6
- Glutathione metabolism: 5, 11
- Streptomycin biosynthesis: 5, 6
- Transport, extracellular: 5, 3
- Lysine degradation: 4, 3
- Fatty Acid Degradation: 4, 4
- Phenylalanine metabolism: 4, 5
- Sulfur metabolism: 4, 4
- beta-Alanine metabolism: 4, 4
- Biotin metabolism: 4, 5
- Methane metabolism: 3, 4
- D-Glutamine and D-glutamate metabolism: 3, 3
- Glycerolipid metabolism: 3, 4
- Cysteine Metabolism: 2, 3
- glycerol-3-phosphate to cytochrome bo oxidase electron transfer: 2, 3
- Lipid A-core biosynthesis (E. coli K-12): 2, 2
- Taurine and hypotaurine metabolism: 2, 3
- Transport, Vacuolar: 2, 2
- Inositol phosphate metabolism: 2, 1
- Fructose and mannose metabolism: 2, 2
- Transport, Outer Membrane Porin: 2, 3
- Carbon fixation in photosynthetic organisms: 2, 2
- superpathway of chorismate metabolism: 2, 1
- Alternate Carbon Metabolism: 2, 2
- Citric Acid Cycle: 2, 8
- adenosylcobalamin biosynthesis II (aerobic): 2, 1
- D-Alanine metabolism: 2, 1
- aerobic respiration I (cytochrome c): 2, 10
- long-chain fatty acid activation: 2, 4
- Valine, leucine, and isoleucine metabolism: 2, 2
- S-adenosyl-L-methionine cycle I: 1, 1
- superpathway of (Kdo)2-lipid A biosynthesis: 1, 2
- (aminomethyl)phosphonate degradation: 1, 1
- spermine and spermidine degradation I: 1, 1
- Purine and Pyrimidine Biosynthesis: 1, 1
- Cyanoamino acid metabolism: 1, 1
- glycerol degradation I: 1, 1
- Teichoic acid biosynthesis: 1, 1
- superpathway of phospholipid biosynthesis I (bacteria): 1, 3
- Peptidoglycan Metabolism: 1, 1
- Pentose and glucuronate interconversions: 1, 1
- Tyrosine metabolism: 1, 1
- superoxide radicals degradation: 1, 1
- choline-O-sulfate degradation: 1, 1
- rubber biosynthesis: 1, 1
- heterolactic fermentation: 1, 1
- ATP biosynthesis: 1, 6
- Butanoate metabolism: 1, 4
- superpathway of methylglyoxal degradation: 1, 1
- ophiobolin F biosynthesis: 1, 1
- enterobacterial common antigen biosynthesis: 1, 1
- Quinone Biosynthesis: 1, 1
- Methionine and cysteine metabolism: 1, 1
- Carbon fixation pathways in prokaryotes: 1, 8
- superpathway of cytosolic glycolysis (plants), pyruvate dehydrogenase and TCA cycle: 1, 2
- Channel-type facilitator: 1, 5
- Nucleotide Metabolism: 1, 1
- superpathway of histidine, purine, and pyrimidine biosynthesis: 1, 1
- Respiration: 1, 1
- sedoheptulose bisphosphate bypass: 1, 1
- superpathway of purine nucleotides de novo biosynthesis II: 1, 1
- pentose phosphate pathway (oxidative branch) I: 1, 1
- Transport, periplasmatic: 1, 3
- Fatty acid activation: 1, 4
- L-lysine biosynthesis I: 1, 0
- L-leucine degradation I: 1, 0
- Lipids: 1, 0
- Fatty acid synthesis: 1, 0

Biomass reaction GramNegativeBiomass auto biomass: 35.5403 H2O + 40.1102 ATP + 0.00309647 NAD + 0.00309647 NADP + 0.00309647 CoA + 0.00309647 FAD + 0.00309647 Pyridoxal phosphate + 0.00309647 S-Adenosyl-L-methionine + 0.219088 L-Glutamate + 0.00309647 Heme + 0.00309647 Mn2+ + 0.50987 Glycine + 0.00309647 Zn2+ + 0.427934 L-Alanine + 0.135407 GTP + 0.285438 L-Lysine + 0.200831 L-Aspartate + 0.00309647 GSH + 0.00309647 Sulfate + 0.246697 L-Arginine + 0.0841036 CTP + 0.219088 L-Glutamine + 0.179456 L-Serine + 0.00309647 TPP + 0.00309647 Cu2+ + 0.127801 L-Methionine + 0.0908319 UTP + 0.00309647 Ca2+ + 0.0472019 L-Tryptophan + 0.154519 L-Phenylalanine + 0.120677 L-Tyrosine + 0.0761465 L-Cysteine + 0.00309647 Tetrahydrofolate + 0.00309647 Cl- + 0.375389 L-Leucine + 0.0197719 dATP + 0.00309647 Putrescine + 0.0792636 L-Histidine + 0.184355 L-Proline + 0.200831 L-Asparagine + 0.00309647 Co2+ + 0.352233 L-Valine + 0.211073 L-Threonine + 0.00309647 Calomide + 0.00309647 10-Formyltetrahydrofolate + 0.00309647 K+ + 0.00309647 Riboflavin + 0.0122733 dGTP + 0.00309647 Mg + 0.00309647 Spermidine + 0.241799 L-Isoleucine + 0.00309647 5-Methyltetrahydrofolate + 0.0122733 dCTP + 0.0197719 TTP + 0.00309647 Siroheme + 0.0250106 Bactoprenyl diphosphate + 0.00309647 Fe2+ + 0.00309647 fe3 + 0.00309647 ACP + 0.00309647 2-Demethylmenaquinone 8 + 0.0250106 core oligosaccharide lipid A + 0.00309647 Menaquinone 8 + 0.010648 phosphatidylethanolamine dioctadecanoyl + 0.010648 Phosphatidylglycerol dioctadecanoyl + 0.00309647 Ubiquinone-8 + 0.0250106 Peptidoglycan polymer (n subunits) + 0.010648 Diisoheptadecanoylphosphatidylethanolamine + 0.010648 Dianteisoheptadecanoylphosphatidylethanolamine + 0.010648 Diisoheptadecanoylphosphatidylglycerol + 0.010648 Dianteisoheptadecanoylphosphatidylglycerol + 0.010648 Stearoylcardiolipin (B. subtilis) + 0.010648 Isoheptadecanoylcardiolipin (B. subtilis) + 0.010648 Anteisoheptadecanoylcardiolipin (B. subtilis) + Protein biosynthesis + DNA replication + RNA transcription => 40 ADP + 39.9969 Phosphate + 0.484609 PPi + 40 H+ + 0.00309647 Dimethylbenzimidazole + 0.00309647 Cobinamide + Biomass + 0.00309647 apo-ACP + 0.0250106 Peptidoglycan polymer (n-1 subunits)